One subsystem of Lactobacillus alimentarius DSM 20249 (Tjmoutinho/Lactobacillus), a genome-scale metabolic model of Companilactobacillus alimentarius: 10 reactions and 18 genes.
The model file names no subsystems; reactions are grouped by the subsystem or pathway that their identifiers have in BiGG, VMH, KEGG or MetaCyc, so a group may be only a fragment of its pathway.

1. alpha,alpha-Trehalose:orthophosphate beta-D-glucosyltransferase, EC 2.4.1.64
   Phosphate + TRHL <-> D-Glucose + beta-D-Glucose 1-phosphate  (cytosol)
   Genes: (1423720_._3_._peg_._2248 or 1423720_._3_._peg_._821) and 1423720_._3_._peg_._821

2. Maltose:phosphate 1-beta-D-glucosyltransferase, EC 2.4.1.8
   Phosphate + Maltose <-> D-Glucose + beta-D-Glucose 1-phosphate  (cytosol)
   Genes: (1423720_._3_._peg_._2248 or 1423720_._3_._peg_._821) and 1423720_._3_._peg_._821

3. alpha,alpha-Trehalose-6-phosphate phosphoglucohydrolase, EC 3.2.1.122, 3.2.1.93
   H2O + Trehalose 6-phosphate <-> D-Glucose + D-glucose-6-phosphate  (cytosol)
   Genes: 1423720_._3_._peg_._413

4. Maltodextrin glucosidase (maltotriose), EC 2.4.1.8, 3.2.1.20
   H2O + Amylotriose <-> D-Glucose + Maltose  (cytosol)
   Genes: 1423720_._3_._peg_._2239

5. alpha,alpha-Trehalose glucohydrolase, EC 3.2.1.28
   H2O + TRHL <-> 2 D-Glucose  (cytosol)
   Genes: 1423720_._3_._peg_._814 or 1423720_._3_._peg_._815

6. maltose glucohydrolase, EC 3.2.1.20
   H2O + Maltose -> 2 D-Glucose  (cytosol)
   Genes: 1423720_._3_._peg_._2239 or 1423720_._3_._peg_._2247 or (1423720_._3_._peg_._1333 or 1423720_._3_._peg_._1395 or 1423720_._3_._peg_._1514 or 1423720_._3_._peg_._949)

7. beta-D-Glucose 1-phosphate 1,6-phosphomutase, EC 5.4.2.6
   beta-D-Glucose 1-phosphate <-> beta-D-Glucose 6-phosphate  (cytosol)
   Genes: 1423720_._3_._peg_._2249 or 1423720_._3_._peg_._2249

8. cellobiose glucohydrolase, EC 3.2.1.21
   H2O + CELB -> 2 beta-D-Glucose  (cytosol)
   Genes: 1423720_._3_._peg_._1393 or 1423720_._3_._peg_._1516 or 1423720_._3_._peg_._1517 or 1423720_._3_._peg_._193 or 1423720_._3_._peg_._423

9. 3-phospho-D-glyceroyl-phosphate:alpha-D-glucose-1-phosphate 6-phosphotransferase, EC 2.7.1.106
   H+ + Glucose-1-phosphate + 1,3-Bisphospho-D-glycerate <-> 3-Phosphoglycerate + alpha-D-glucose-1,6-biphosphate  (cytosol)
   Genes: 1423720_._3_._peg_._1784

10. cellobiose glucohydrolase, EC 3.2.1.21, 3.2.1.74
   H2O + CELB -> 2 D-Glucose  (cytosol)
   Genes: 1423720_._3_._peg_._1393 or 1423720_._3_._peg_._1516 or 1423720_._3_._peg_._1517 or 1423720_._3_._peg_._193 or 1423720_._3_._peg_._423

Genes: 1423720_._3_._peg_._2239, 1423720_._3_._peg_._2247, 1423720_._3_._peg_._1333, 1423720_._3_._peg_._1395, 1423720_._3_._peg_._1514, 1423720_._3_._peg_._949, 1423720_._3_._peg_._2248, 1423720_._3_._peg_._821, 1423720_._3_._peg_._1393, 1423720_._3_._peg_._1516, 1423720_._3_._peg_._1517, 1423720_._3_._peg_._193, 1423720_._3_._peg_._423, 1423720_._3_._peg_._1784, 1423720_._3_._peg_._2249, 1423720_._3_._peg_._413, 1423720_._3_._peg_._814, 1423720_._3_._peg_._815

Subsystem: Starch and sucrose metabolism